Path2Models BMID000000140777: Alanine, aspartate and glutamate metabolism
Organism: Mycobacterium bovis (strain ATCC BAA-935 / AF2122/97)
30 reactions and 28 genes.
The model assigns no subsystems; reactions are grouped by the KEGG pathway of their KEGG reaction, so a group may be only a fragment of its pathway. Arrows are two-way because the pipeline did not curate directions.

1. 5-phosphoribosylamine:diphosphate phospho-alpha-D-ribosyltransferase (glutamate-amidating), EC 2.4.2.14
   H2O + L-glutamine zwitterion + 5-phosphoribosyl diphosphate ⇌ diphosphate(3-) + 5-phosphonato-D-ribosylaminium(1-) + L-glutamate  (intracellular)
   Genes: Mb0831

2. hydrogen-carbonate:L-glutamine amido-ligase (ADP-forming, carbamate-phosphorylating), EC 6.3.5.5
   H2O + 2 ATP + L-glutamine zwitterion + bicarbonate ⇌ 2 H(+) + carbamoyl phosphate(2-) + 2 ADP + L-glutamate + phosphate  (intracellular)
   Genes: Mb1418 or Mb1419

3. carbamoyl-phosphate:L-aspartate carbamoyltransferase, EC 2.1.3.2
   H(+) + N-carbamoyl-L-aspartate(2-) + phosphate ⇌ carbamoyl phosphate(2-) + L-aspartate(1-)  (intracellular)
   Genes: Mb1415

4. IMP:L-aspartate ligase (GDP-forming), EC 6.3.4.4
   H(+) + IMP(2-) + L-aspartate(1-) + GTP ⇌ 2 H(+) + GDP(2-) + N(6)-(1,2-dicarboxylatoethyl)-AMP(4-) + phosphate  (intracellular)
   Genes: Mb0364c

5. N6-(1,2-dicarboxyethyl)AMP AMP-lyase (fumarate-forming), EC 4.3.2.2
   AMP + fumarate(2-) ⇌ N(6)-(1,2-dicarboxylatoethyl)-AMP(4-)  (intracellular)
   Genes: Mb0800

6. L-aspartate:L-glutamine amido-ligase (AMP-forming), EC 6.3.5.4
   H2O + ATP + L-glutamine zwitterion + L-aspartate(1-) ⇌ H(+) + diphosphate(3-) + AMP + L-asparagine zwitterion + L-glutamate  (intracellular)
   Genes: Mb2224 or Mb1565c or Mb3888c or Mb3889c

7. L-Asparagine amidohydrolase, EC 3.5.1.1, 3.5.1.38, 3.5.5.4
   NH4(+) + L-aspartate(1-) ⇌ L-asparagine zwitterion + H2O  (intracellular)
   Genes: Mb1565c or Mb2224

8. L-aspartate:ammonia ligase (AMP-forming), EC 6.3.1.1, 6.3.5.4
   H(+) + diphosphate(3-) + AMP + L-asparagine zwitterion ⇌ NH4(+) + ATP + L-aspartate(1-)  (intracellular)
   Genes: Mb1565c or Mb2224

9. L-Aspartic acid:oxygen oxidoreductase (deaminating), EC 1.4.3.15, 1.4.3.16, 1.4.3.2
   H2O + dioxygen + L-aspartate(1-) ⇌ NH4(+) + hydrogen peroxide + oxaloacetate  (intracellular)
   Genes: Mb1621

10. L-Alanine:NAD+ oxidoreductase (deaminating), EC 1.4.1.1
   H2O + L-alanine zwitterion + NAD(+) ⇌ H(+) + NADH(2-) + NH4(+) + pyruvate  (intracellular)
   Genes: Mb2802 or Mb2803 or Mb0344c

11. Succinate-semialdehyde:NAD+ oxidoreductase, EC 1.2.1.16, 1.2.1.24
   2 H(+) + NADH(2-) + succinate(2-) ⇌ 4-oxobutanoate + H2O + NAD(+)  (intracellular)
   Genes: Mb0239c or Mb1760

12. L-glutamate:NAD+ oxidoreductase (transaminating), EC 1.4.1.14
   H(+) + NADH(2-) + 2-oxoglutarate + L-glutamine zwitterion ⇌ NAD(+) + 2 L-glutamate  (intracellular)
   Genes: Mb3888c or Mb3889c or Mb2503c or Mb2224

13. L-Alanine:2-oxoglutarate aminotransferase, EC 2.6.1.2
   pyruvate + L-glutamate ⇌ 2-oxoglutarate + L-alanine zwitterion  (intracellular)
   Genes: Mb0344c or Mb2802 or Mb2803

14. L-Glutamate:NADP+ oxidoreductase (transaminating), EC 1.4.1.13
   H(+) + 2-oxoglutarate + L-glutamine zwitterion + NADPH ⇌ NADP(+) + 2 L-glutamate  (intracellular)
   Genes: Mb3888c or Mb3889c or Mb2503c or Mb2224

15. L-glutamate:NAD+ oxidoreductase (deaminating), EC 1.4.1.2, 1.4.1.3, 1.4.1.4
   H2O + NAD(+) + L-glutamate ⇌ H(+) + NADH(2-) + NH4(+) + 2-oxoglutarate  (intracellular)
   Genes: Mb2503c or Mb3888c or Mb3889c

16. 4-aminobutanoate:2-oxoglutarate aminotransferase, EC 2.6.1.19
   4-oxobutanoate + L-glutamate ⇌ 4-aminobutanoate + 2-oxoglutarate  (intracellular)
   Genes: Mb2620

17. L-glutamate 1-carboxy-lyase (4-aminobutanoate-forming), EC 4.1.1.15, 4.1.1.19
   H(+) + L-glutamate ⇌ CO(2) + 4-aminobutanoate  (intracellular)
   Genes: Mb3462c

18. 4-aminobutyrate transaminase (pyruvate dependent), EC 2.6.1.-, 2.6.1.96
   4-oxobutanoate + L-alanine zwitterion ⇌ 4-aminobutanoate + pyruvate  (intracellular)
   Genes: Mb2620

19. L-Alanine:glyoxylate aminotransferase, EC 2.6.1.44
   pyruvate + glycine ⇌ L-alanine zwitterion + glyoxylate  (intracellular)
   Genes: Mb0344c or Mb2802 or Mb2803

20. L-alanine:oxaloacetate aminotransferase, EC 2.6.1.12
   pyruvate + L-aspartate(1-) ⇌ L-alanine zwitterion + oxaloacetate  (intracellular)
   Genes: Mb0344c or Mb2802 or Mb2803

21. L-Aspartate:2-oxoglutarate aminotransferase, EC 2.6.1.1
   oxaloacetate + L-glutamate ⇌ 2-oxoglutarate + L-aspartate(1-)  (intracellular)
   Genes: Mb0344c

22. L-Glutamate:NADP+ oxidoreductase (deaminating), EC 1.4.1.13, 1.4.1.2, 1.4.1.3, 1.4.1.4
   H2O + NADP(+) + L-glutamate ⇌ H(+) + NH4(+) + 2-oxoglutarate + NADPH  (intracellular)
   Genes: Mb2503c or Mb3888c or Mb3889c

23. L-Glutamate:ammonia ligase (ADP-forming), EC 6.3.1.2
   H(+) + L-glutamine zwitterion + ADP + phosphate ⇌ NH4(+) + ATP + L-glutamate  (intracellular)
   Genes: Mb1910 or Mb2244 or Mb2246c or Mb2885c

24. (S)-1-pyrroline-5-carboxylate:NAD+ oxidoreductase, EC 1.5.1.-, 1.5.1.12
   2 H2O + (S)-1-pyrroline-5-carboxylate + NAD(+) ⇌ H(+) + NADH(2-) + L-glutamate  (intracellular)
   Genes: Mb1219

25. (S)-1-pyrroline-5-carboxylate:NADP+ oxidoreductase, EC 1.5.1.12
   2 H2O + (S)-1-pyrroline-5-carboxylate + NADP(+) ⇌ H(+) + NADPH + L-glutamate  (intracellular)
   Genes: Mb1219

26. L-glutamine:D-fructose-6-phosphate isomerase (deaminating), EC 2.6.1.16
   L-glutamine zwitterion + beta-D-fructofuranose 6-phosphate(2-) ⇌ 2-ammonio-2-deoxy-D-glucopyranose 6-phosphate(1-) + L-glutamate  (intracellular)
   Genes: Mb3466c or Mb1182c

27. L-Glutamine amidohydrolase, EC 1.4.1.13, 1.4.7.1, 3.5.1.2, 3.5.1.38, 4.3.3.6, 6.3.5.4, 6.3.5.5
   H2O + L-glutamine zwitterion ⇌ NH4(+) + L-glutamate  (intracellular)
   Genes: Mb1910 or Mb2244 or Mb2246c or Mb2885c

28. L-Citrulline:L-aspartate ligase (AMP-forming), EC 6.3.4.5
   H(+) + diphosphate(3-) + AMP + (N(omega)-L-arginino)succinate(1-) ⇌ L-citrulline zwitterion + ATP + L-aspartate(1-)  (intracellular)
   Genes: Mb1686

29. Succinate-semialdehyde:NADP+ oxidoreductase, EC 1.2.1.16, 1.2.1.79
   2 H(+) + succinate(2-) + NADPH ⇌ 4-oxobutanoate + H2O + NADP(+)  (intracellular)
   Genes: Mb0239c or Mb1760

30. 2-(Nomega-L-arginino)succinate arginine-lyase (fumarate-forming), EC 4.3.2.1
   L-argininium(1+) + fumarate(2-) ⇌ (N(omega)-L-arginino)succinate(1-)  (intracellular)
   Genes: Mb1687